Generated by homology with MetaCyc database (JunGeng/Microbiota-D3): mixed acid fermentation
Organism: Streptococcus mutans UA159
10 reactions and 8 genes.

reaction | equation | compartment | EC | gene rule | PMID
alcohol dehydrogenase;ethanol dehydrogenase;NAD-dependent alcohol dehydrogenase;ethanol:NAD+ oxidoreductase | ethanol + NAD+ <-> acetaldehyde + NADH + H+ | system | 1.1.1.1 | NP_720618.1 | -
acetaldehyde dehydrogenase (acylating);acetaldehyde dehydrogenase (acetylating);acylating aldehyde dehydrogenase | acetaldehyde + CoA + NAD+ <-> acetyl-CoA + NADH + H+ | system | 1.2.1.10 | NP_720618.1 | -
citrate synthase | acetyl-CoA + oxaloacetate + H2O -> citrate + CoA + H+ | system | 2.3.3.16, 2.3.3.1 | NP_721099.1 | -
citrate hydro-lyase;citrate dehydratase;citrate hydro-lyase (cis-aconitate-forming);aconitase;aconitate hydratase;Cytoplasmic aconitate hydratase | citrate <-> cis-aconitate + H2O | system | - | NP_721098.1 | -
D-threo-isocitrate hydro-lyase (cis-aconitate-forming);aconitate hydratase;aconitase | cis-aconitate + H2O <-> D-threo-isocitrate | system | - | NP_721098.1 | -
pyruvate formate-lyase;pyruvate formate lyase | acetyl-CoA + formate <-> CoA + pyruvate | system | 2.3.1.54 | NP_720850.1 | -
phosphate acetyltransferase;phosphotransacetylase | acetyl-CoA + phosphate <-> acetyl phosphate + CoA | system | 2.3.1.8 | NP_721436.1 | -
acetate kinase | acetate + ATP <-> acetyl phosphate + ADP | system | 2.7.2.1 | NP_722277.1 | -
pyruvate kinase | ADP + phosphoenolpyruvate + H+ -> ATP + pyruvate | system | 2.7.1.40 | NP_721573.1 | -
phosphoenolpyruvate carboxylase | hydrogencarbonate + phosphoenolpyruvate -> oxaloacetate + phosphate | system | 4.1.1.31 | NP_721135.1 | -